# Cardiolipin Biosynthesis CL(15:0/16:0/18:3(9Z,12Z,15Z)/20:4(8Z,11Z,14Z,17Z)) (SMP0097836, PW098859)

Organism: Drosophila melanogaster
Category: Metabolite Pathway / Metabolic

## Summary
Cardiolipin (CL) is an important component of the inner mitochondrial membrane where it constitutes about 20% of the total lipid composition. It is essential for the optimal function of numerous enzymes that are involved in mitochondrial energy metabolism (Wikipedia). Cardiolipin biosynthesis occurs mainly in the mitochondria, but there also exists an alternative synthesis route for CDP-diacylglycerol that takes place in the endoplasmic reticulum. This second route may supplement this pathway. All membrane-localized enzymes are coloured dark green in the image. First, dihydroxyacetone phosphate (or glycerone phosphate) from glycolysis is used by the cytosolic enzyme glycerol-3-phosphate dehydrogenase [NAD(+)] to synthesize sn-glycerol 3-phosphate. Second, the mitochondrial outer membrane enzyme glycerol-3-phosphate acyltransferase esterifies an acyl-group to the sn-1 position of sn-glycerol 3-phosphate to form 1-acyl-sn-glycerol 3-phosphate (lysophosphatidic acid or LPA). Third, the enzyme 1-acyl-sn-glycerol-3-phosphate acyltransferase converts LPA into phosphatidic acid (PA or 1,2-diacyl-sn-glycerol 3-phosphate) by esterifying an acyl-group to the sn-2 position of the glycerol backbone. PA is then transferred to the inner mitochondrial membrane to continue cardiolipin synthesis. Fourth, magnesium-dependent phosphatidate cytidylyltransferase catalyzes the conversion of PA into CDP-diacylglycerol. Fifth, CDP-diacylglycerol--glycerol-3-phosphate 3-phosphatidyltransferase synthesizes phosphatidylglycerophosphate (PGP). Sixth, phosphatidylglycerophosphatase and protein-tyrosine phosphatase dephosphorylates PGP to form phosphatidylglycerol (PG). Last, cardiolipin synthase catalyzes the synthesis of cardiolipin by transferring a phosphatidyl group from a second CDP-diacylglycerol to PG. It requires a divalent metal cation cofactor.

## Proteins
Phosphatidate cytidylyltransferase (CdsA-RA, B6IDT4); BcDNA.GH07066 (mino, Q9Y137); 1-acyl-sn-glycerol-3-phosphate acyltransferase (Agpat1, Q9VYJ4); Glycerol-3-phosphate dehydrogenase [NAD(+)], cytoplasmic (Gpdh, Q9VML0); CDP-diacylglycerol--glycerol-3-phosphate 3-phosphatidyltransferase (PL D, Q9VE36); Phosphatidylglycerophosphatase and protein-tyrosine phosphatase 1 (PTPMT1, Q9VCI6); Probable cardiolipin synthase (CMP-forming) (CLS, Q9VBN4)

## Metabolites
CDP-DG(15:0/16:0); CDP-DG(18:3(9Z,12Z,15Z)/20:4(8Z,11Z,14Z,17Z)); CL(15:0/16:0/18:3(9Z,12Z,15Z)/20:4(8Z,11Z,14Z,17Z)); Coenzyme A; Cytidine monophosphate; Cytidine triphosphate; Dihydroxyacetone phosphate; Glycerol 3-phosphate; Hydrogen Ion; LPA(15:0/0:0); NAD; NADH; PA(15:0/16:0); PG(15:0/16:0); PGP(15:0/16:0); Palmityl-CoA; Pentadecanoyl-CoA; Phosphate; Pyrophosphate; Water

## Reactions and transport
1. NADH + Dihydroxyacetone phosphate + Hydrogen Ion => NAD + Glycerol 3-phosphate; catalysed by Glycerol-3-phosphate dehydrogenase [NAD(+)], cytoplasmic (Gpdh)
2. Pentadecanoyl-CoA + Glycerol 3-phosphate => Coenzyme A + LPA(15:0/0:0); catalysed by BcDNA.GH07066 (mino)
3. Palmityl-CoA + LPA(15:0/0:0) => Coenzyme A + PA(15:0/16:0); catalysed by 1-acyl-sn-glycerol-3-phosphate acyltransferase (Agpat1)
4. Transport: PA(15:0/16:0) [Mitochondrial Outer Membrane] => PA(15:0/16:0) [Mitochondrial Inner Membrane]
5. Cytidine triphosphate + PA(15:0/16:0) => CDP-DG(15:0/16:0) + Pyrophosphate; catalysed by Phosphatidate cytidylyltransferase (CdsA-RA); EC 2.7.7.41
6. CDP-DG(15:0/16:0) + Glycerol 3-phosphate => Cytidine monophosphate + PGP(15:0/16:0); catalysed by CDP-diacylglycerol--glycerol-3-phosphate 3-phosphatidyltransferase (PL D); EC 2.7.8.5
7. PGP(15:0/16:0) + Water => PG(15:0/16:0) + Phosphate; catalysed by Phosphatidylglycerophosphatase and protein-tyrosine phosphatase 1 (PTPMT1)
8. CDP-DG(18:3(9Z,12Z,15Z)/20:4(8Z,11Z,14Z,17Z)) + PG(15:0/16:0) => Cytidine monophosphate + CL(15:0/16:0/18:3(9Z,12Z,15Z)/20:4(8Z,11Z,14Z,17Z)); catalysed by Probable cardiolipin synthase (CMP-forming) (CLS)

## Linked pathways
Glycolysis via Dihydroxyacetone phosphate

## References
PMID 21676256, PMID 22409430, PMID 21985965, PMID 10731132, PMID 12537568, PMID 12537572